A KEGG organism pathway
Organism: Ehrlichia chaffeensis Osceola (Prokaryotes > Bacteria > Alphaproteobacteria > Ehrlichia)
Projected from a reference pathway through KEGG orthologs, so not all of it need apply to this organism.

[Reactions]
* Shikimate 3-phosphate <=> 5-O-(1-Carboxyvinyl)-3-phosphoshikimate. Phosphoenolpyruvate + Shikimate 3-phosphate <=> Orthophosphate + 5-O-(1-Carboxyvinyl)-3-phosphoshikimate (R03460, EC 2.5.1.19). Catalysed by 3-phosphoshikimate 1-carboxyvinyltransferase: ECHOSC_0830.
* Phenylpyruvate <=> L-Phenylalanine. L-Phenylalanine + 2-Oxoglutarate <=> Phenylpyruvate + L-Glutamate (R00694, EC 2.6.1.1). Catalysed by aspartate aminotransferase: ECHOSC_0662.
* 3-(4-Hydroxyphenyl)pyruvate <=> L-Tyrosine. L-Tyrosine + 2-Oxoglutarate <=> 3-(4-Hydroxyphenyl)pyruvate + L-Glutamate (R00734, EC 2.6.1.1). Catalysed by aspartate aminotransferase: ECHOSC_0662.

[Compounds on the reference map, across all species]
Phosphoenolpyruvate; L-Tryptophan; L-Phenylalanine; L-Tyrosine; Anthranilate; 5-Phospho-alpha-D-ribose 1-diphosphate; Phenylpyruvate; 3,4-Dihydroxybenzoate; Chorismate; Prephenate; D-Erythrose 4-phosphate; Quinate; D-Fructose 1,6-bisphosphate; L-Aspartate 4-semialdehyde; Indole; Shikimate; 3-Hydroxybenzoate; L-Arogenate; 3-Dehydroquinate; D-Fructose 1-phosphate; 3-(4-Hydroxyphenyl)pyruvate; 5-O-(1-Carboxyvinyl)-3-phosphoshikimate; 1-(2-Carboxyphenylamino)-1-deoxy-D-ribulose 5-phosphate; 3-Dehydroshikimate; Shikimate 3-phosphate; Indoleglycerol phosphate; N-(5-Phospho-D-ribosyl)anthranilate; 2-Dehydro-3-deoxy-D-arabino-heptonate 7-phosphate; 6-Deoxy-5-ketofructose 1-phosphate; 2-Amino-3,7-dideoxy-D-threo-hept-6-ulosonic acid; L-Homophenylalanine; 2-Oxo-4-phenylbutyric acid; 2-Benzylmalic acid; 3-Benzylmalic acid; (4R,5R)-4,5-Dihydroxycyclohexa-1(6),2-diene-1-carboxylate

The pathway described above: Phenylalanine, tyrosine and tryptophan biosynthesis - Ehrlichia chaffeensis Osceola
KEGG pathway echs00400
Class: Metabolism > Amino acid metabolism

[Related pathways]
* Glycolysis / Gluconeogenesis; Pentose phosphate pathway; Ubiquinone and other terpenoid-quinone biosynthesis; Carbon fixation by Calvin cycle; Folate biosynthesis
